The Consensus Genome-Scale Metabolic Model of Yeast (hongzhonglu/digital_cell_course): Alanine, aspartate and glutamate metabolism
Organism: Saccharomyces cerevisiae S288C
12 reactions and 13 genes.

1. 1-pyrroline-5-carboxylate dehydrogenase, EC 1.2.1.88
   1-pyrroline-5-carboxylate + 2 H2O + NAD → H+ + L-glutamate + NADH  (mitochondrion)
   Genes: PUT2
   Evidence: PMID 387737
   Note: rxnDirection curated (PR #227)

2. aspartate transaminase, EC 2.6.1.1
   2-oxoglutarate + L-aspartate ⇌ L-glutamate + oxaloacetate  (peroxisome)
   Genes: AAT2
   Evidence: PMID 9288922

3. Monoamide of a dicarboxylic acid amidohydrolase, EC 3.5.1.3
   H2O + 2-Oxoglutaramate ⇌ 2-oxoglutarate + ammonium  (cytoplasm)
   Genes: NIT3
   Note: added after new annotation (PR #142)

4. 4-aminobutyrate transaminase, EC 2.6.1.19
   2-oxoglutarate + gamma-aminobutyrate → L-glutamate + succinic semialdehyde  (cytoplasm)
   Genes: UGA1
   Evidence: PMID 10590462

5. aspartate transaminase, EC 2.6.1.1
   2-oxoglutarate + L-aspartate ⇌ L-glutamate + oxaloacetate  (cytoplasm)
   Genes: AAT2
   Evidence: PMID 1859361

6. glutamate decarboxylase, EC 4.1.1.15
   H+ + L-glutamate → CO2 + gamma-aminobutyrate  (cytoplasm)
   Genes: GAD1
   Evidence: PMID 11031268

7. glutamate dehydrogenase (NAD), EC 1.4.1.2
   H2O + L-glutamate + NAD → 2-oxoglutarate + ammonium + H+ + NADH  (cytoplasm)
   Genes: GDH2
   Evidence: PMID 14554197

8. glutamate dehydrogenase (NADP), EC 1.4.1.4
   2-oxoglutarate + ammonium + H+ + NADPH → H2O + L-glutamate + NADP(+)  (cytoplasm)
   Genes: GDH3 or GDH1

9. glutamine synthetase, EC 6.3.1.2
   ammonium + ATP + L-glutamate → ADP + H+ + L-glutamine + phosphate  (cytoplasm)
   Genes: GLN1
   Evidence: PMID 9611819

10. asparagine synthase (glutamine-hydrolysing), EC 6.3.5.4
   ATP + H2O + L-aspartate + L-glutamine → AMP + diphosphate + H+ + L-asparagine + L-glutamate  (cytoplasm)
   Genes: ASN2 or ASN1
   Evidence: PMID 9881155

11. L-asparaginase, EC 3.5.1.1
   H2O + L-asparagine → ammonium + L-aspartate  (cytoplasm)
   Genes: ASP1
   Evidence: PMID 8026756

12. succinate-semialdehyde dehydrogenase (NADP), EC 1.2.1.16
   H2O + NADP(+) + succinic semialdehyde → 2 H+ + NADPH + succinate  (cytoplasm)
   Genes: UGA2
   Evidence: PMID 11031268

Genes: PUT2, UGA1, ASN2, ASN1, AAT2, GAD1, GDH2, GDH3, GDH1, GLN1, ASP1, UGA2, NIT3